A KEGG organism pathway
Organism: Streptococcus pneumoniae Hungary19A 6 (serotype 19A) (Prokaryotes > Bacteria > Bacilli > Streptococcus)
Derived from the reference map by orthology, which does not show that the pathway is active here.

[Reactions]
  (R)-2-Methylmalate <=> 2-Methylmaleate. (R)-2-Methylmalate <=> 2-Methylmaleate + H2O (R03896, EC 4.2.1.35). Catalysed by 3-isopropylmalate/(R)-2-methylmalate dehydratase small subunit: SPH_1371.
  2-Methylmaleate <=> D-erythro-3-Methylmalate. 2-Methylmaleate + H2O <=> D-erythro-3-Methylmalate (R03898, EC 4.2.1.35). Catalysed by 3-isopropylmalate/(R)-2-methylmalate dehydratase small subunit: SPH_1371.
  D-erythro-3-Methylmalate <=> 2-Oxobutanoate. 2-Oxobutanoate + CO2 + NADH + H+ <=> D-erythro-3-Methylmalate + NAD+ (R00994, EC 1.1.1.85). Catalysed by 3-isopropylmalate dehydrogenase: leuB (SPH_1373).
  Pyruvate => (S)-2-Acetolactate. (S)-2-Acetolactate + CO2 <=> 2 Pyruvate (R00226, EC 2.2.1.6). Catalysed by acetolactate synthase I/II/III large subunit: ilvB (SPH_0551); acetolactate synthase I/III small subunit: ilvN (SPH_0552).
  (S)-2-Acetolactate => (R)-Acetoin. (S)-2-Acetolactate <=> (R)-Acetoin + CO2 (R02948, EC 4.1.1.5). Catalysed by acetolactate decarboxylase: budA (SPH_1523).

[Compounds on the reference map, across all species]
Pyruvate; Acetyl-CoA; L-Glutamate; 2-Oxoglutarate; Acetate; Glyoxylate; Propanoyl-CoA; 2-Oxobutanoate; cis-Aconitate; Itaconate; Itaconyl-CoA; 4-Methylene-L-glutamate; (R)-Acetoin; (3S)-Citramalyl-CoA; 4-Methylene-L-glutamine; Mesaconate; 2-Methylmaleate; trans-Aconitate; (R)-2-Methylmalate; (S)-2-Methylmalate; 2-Hydroxyglutarate; Propanoyl phosphate; L-threo-3-Methylaspartate; (S)-2-Acetolactate; L-erythro-3-Methylmalyl-CoA; 2-Methylfumaryl-CoA; L-threo-3-Methylmalate; Methyloxaloacetate; D-threo-3-Methylmalate; D-erythro-3-Methylmalate; Parapyruvate; 4-Hydroxy-4-methylglutamate; 4-Methylene-2-oxoglutarate; 4-Methyl-L-glutamate; 2-Hydroxyparaconate

This pathway is C5-Branched dibasic acid metabolism - Streptococcus pneumoniae Hungary19A 6 (serotype 19A).
KEGG pathway spv00660
Class: Metabolism > Carbohydrate metabolism

[Related pathways]
  Glycolysis / Gluconeogenesis; Alanine, aspartate and glutamate metabolism; Valine, leucine and isoleucine biosynthesis; Pyruvate metabolism; Propanoate metabolism; Nicotinate and nicotinamide metabolism
